Exchange and demand reactions in Prevotellaceae bacterium CIM:MAG 724 (metagenomic species pangenome msp_0535)
Subsystem of Gut microbiome atlas model msp_0535, a genome-scale metabolic model of Prevotellaceae bacterium CIM:MAG 724 (metagenomic species pangenome msp_0535). It holds 130 reactions.

Boundary reactions, boundary, both ways: Cl-; Cu2+; Mg; Ca2+; H2O; H2; Fe2+; fe3; L-Alanine; L-Arginine; L-Asparagine; L-Aspartate; L-Cysteine; L-Glutamate; L-Glutamine; L-Histidine; L-Isoleucine; L-Leucine; L-Lysine; L-Methionine; L-Phenylalanine; L-Threonine; L-Tryptophan; L-Tyrosine; L-Valine; Glycine; L-Proline; Mn2+; Co2+; Folate; H+; Zn2+; L-Serine.
Boundary reactions, boundary, enters the system: Sulfate; Nitrite; Phosphate; D-Glucose; Adenosine; AMP; Deoxyadenosine; Deoxycytidine; D-Ribose; Heme; HYXN; Inosine; LACT; L-Arabinose; Maltose; Niacin; Pyridoxal; Riboflavin; Sucrose; Thyminose; Uracil; Uridine; PAN; D-Fructose; D-Mannose; L-Rhamnose; beta D-Galactose; Starch; Melibiose.
Boundary reactions, boundary, closed by default: NH3; O2; Amylotriose; BIOT; Cytidine; Cytosine; D-Alanine; Deoxyguanosine; Deoxyinosine; Deoxyuridine; D-Serine; Glycerol; GSH; Guanine; Homocysteine; L-Inositol; Ornithine; PPi; XAN; 5'-Deoxyadenosine; Calomide; Carnosine; Cys-Gly; Glycolaldehyde; Maltohexaose; Methanol; N-Acetyl-D-glucosamine; Putrescine; Sorbitol; Spermidine; Thiamin; Adenine; Nicotinamide; 4-Hydroxybenzoate; D-Glutamate; Siroheme; Selenate; Menaquinone 7; 2-Demethylmenaquinone 8; Menaquinone 8; Ubiquinone-8; ABEE; Neu5Ac; Nicotinamide ribonucleotide; 1,2-Diacyl-sn-glycerol dioctadecanoyl; L-Fucose; Arabinan; Amylose; Melitose; H2O2; Sulfite.
Boundary reactions, boundary, leaves the system: Biomass; Butyrate; D-Lactate; Ethanol; Formate; Propionate; CO2; Acetate; Succinate; H2S; Acetaldehyde; Choline; Acetoacetate; Fumarate; indol; Isovaleric acid; NO.